AGORA2 Haemophilus influenzae F3031: Glycerophospholipid metabolism (part 1 of 2)
Organism: Haemophilus influenzae F3031
175 reactions and 16 genes.
Reactions are grouped by the subsystem they have in other AGORA2 strains.

1. 14-methyl-hexa-decanoyl-ACP[acyl-carrier-protein] transferase (AIHPDCOATA), EC 2.3.1.180
   14-methyl-hexa-decanoyl-ACP + CoA ⇌ acyl carrier protein + fa12coa,Anteiso-C17:0 CoA Anteisoheptadecanoyl-CoA  (cytoplasm)
   Genes: HIBPF_RS09525

2. 2-methylbutanoyl-CoA[acyl-carrier-protein] transferase (2MBCOATA), EC 2.3.1.180
   2-methylbutanoyl-CoA(4-) + acyl carrier protein ⇌ 2-methylbutanoyl-ACP,2-methylbutyryl-ACP + CoA  (cytoplasm)
   Genes: HIBPF_RS09525

3. 12-methyl-tetra-decanoyl-ACP[acyl-carrier-protein] transferase (AIPDCOATA), EC 2.3.1.180
   12-methyl-tetra-decanoyl-ACP + CoA ⇌ acyl carrier protein + fa4coa,Anteiso-C15:0 CoA Anteisopentadecanoyl-CoA  (cytoplasm)
   Genes: HIBPF_RS09525

4. 2-methylpropionyl-CoA[acyl-carrier-protein] transferase (IBCOATA), EC 2.3.1.180
   acyl carrier protein + isobutyryl-CoA(4-) ⇌ 2-methylpropionyl-ACP,isobutyryl-ACP + CoA  (cytoplasm)
   Genes: HIBPF_RS09525

5. 14-methyl-pentadecanoyl-ACP[acyl-carrier-protein] transferase (IHDCOATA), EC 2.3.1.180
   14-methyl-pentadecanoyl-ACP + CoA ⇌ acyl carrier protein + fa6coa,Iso-C16:0 CoA Isohexadecanoyl-CoA  (cytoplasm)
   Genes: HIBPF_RS09525

6. 15-methyl-hexa-decanoyl-ACP[acyl-carrier-protein] transferase (IHPDCOATA), EC 2.3.1.180
   15-methyl-hexa-decanoyl-ACP + CoA ⇌ acyl carrier protein + fa11coa, Iso-C17:0 CoA Isoheptadecanoyl-CoA  (cytoplasm)
   Genes: HIBPF_RS09525

7. 13-methyl-tetra-decanoyl-ACP[acyl-carrier-protein] transferase (IPDCOATA), EC 2.3.1.180
   13-methyl-tetra-decanoyl-ACP + CoA ⇌ acyl carrier protein + fa3coa,Iso-C15:0 CoA Isopentadecanoyl-CoA  (cytoplasm)
   Genes: HIBPF_RS09525

8. 12-methyl-tridecanoyl-ACP[acyl-carrier-protein] transferase (ITDCOATA), EC 2.3.1.180
   12-methyl-tridecanoyl-ACP + CoA ⇌ acyl carrier protein + fa1coa,Iso-C14:0 CoA Isotetradecanoyl-CoA  (cytoplasm)
   Genes: HIBPF_RS09525

9. 3-methylbutanoyl-CoA[acyl-carrier-protein] transferase (IVCOATA), EC 2.3.1.180
   acyl carrier protein + Isovaleryl-CoA ⇌ 3-methylbutanoyl-ACP,isovaleryl-ACP + CoA  (cytoplasm)
   Genes: HIBPF_RS09525

10. hexadecanoyl-ACP[acyl-carrier-protein] transferase (PMTCOATA), EC 2.3.1.180
   CoA + Palmitoyl-ACP (n-C16:0ACP) ⇌ acyl carrier protein + Palmitoyl-CoA (n-C16:0CoA)  (cytoplasm)
   Genes: HIBPF_RS09525

11. stearyl-ACP[acyl-carrier-protein] transferase (STCOATA), EC 2.3.1.180
   CoA + Octadecanoyl-ACP (n-C18:0ACP) ⇌ acyl carrier protein + Stearoyl-CoA (n-C18:0CoA)  (cytoplasm)
   Genes: HIBPF_RS09525

12. tetradecanoyl-ACP[acyl-carrier-protein] transferase (TDCOATA), EC 2.3.1.180
   CoA + Myristoyl-ACP (n-C14:0ACP) ⇌ acyl carrier protein + Tetradecanoyl-CoA (n-C14:0CoA)  (cytoplasm)
   Genes: HIBPF_RS09525

13. myristoyl-1-acylglycerol-3-phosphate O-acyltransferase (ACOAAGPAT140), EC 2.3.1.51
   1-tetradecanoyl-sn-glycerol 3-phosphate + Tetradecanoyl-CoA (n-C14:0CoA) → CoA + 1,2-ditetradecanoyl-sn-glycerol 3-phosphate  (cytoplasm)
   Genes: HIBPF_RS07515

14. CDP-diacylglycerol synthetase (n-C14:0) (DASYN140), EC 2.7.7.41
   CTP + H+ + 1,2-ditetradecanoyl-sn-glycerol 3-phosphate → CDP-1,2-ditetradecanoylglycerol + Diphosphate  (cytoplasm)
   Genes: HIBPF_RS06645

15. Phosphatidylglycerol synthase (n-C14:0) (PGSA140), EC 2.7.8.5
   CDP-1,2-ditetradecanoylglycerol + Glycerol 3-phosphate → CMP + H+ + Phosphatidylglycerophosphate (ditetradecanoyl, n-C14:0)  (cytoplasm)
   Genes: HIBPF_RS01980

16. phosphatidylglycerol phosphate phosphatase (n-C14:0) (PGPP140), EC 3.1.3.27
   H2O + Phosphatidylglycerophosphate (ditetradecanoyl, n-C14:0) → Phosphatidylglycerol (ditetradecanoyl, n-C14:0) + phosphate  (cytoplasm)
   Genes: HIBPF_RS03975 or HIBPF_RS09790

17. Phosphatidylserine syntase (n-C14:0) (PSSA140), EC 2.7.8.8
   CDP-1,2-ditetradecanoylglycerol + L-serine → CMP + H+ + phosphatidylserine (ditetradecanoyl, n-C14:0)  (cytoplasm)
   Genes: HIBPF_RS09155

18. Phosphatidylserine decarboxylase (n-C14:0) (PSD140), EC 4.1.1.65
   H+ + phosphatidylserine (ditetradecanoyl, n-C14:0) → CO2 + phosphatidylethanolamine (ditetradecanoyl, n-C14:0)  (cytoplasm)
   Genes: HIBPF_RS09545

19. stearoyl-1-acylglycerol-3-phosphate O-acyltransferase (ACOAAGPAT180), EC 2.3.1.51
   1-octadecanoyl-sn-glycerol 3-phosphate + Stearoyl-CoA (n-C18:0CoA) → CoA + 1,2-dioctadecanoyl-sn-glycerol 3-phosphate  (cytoplasm)
   Genes: HIBPF_RS07515

20. CDP-diacylglycerol synthetase (n-C18:0) (DASYN180), EC 2.7.7.41
   CTP + H+ + 1,2-dioctadecanoyl-sn-glycerol 3-phosphate → CDP-1,2-dioctadecanoylglycerol + Diphosphate  (cytoplasm)
   Genes: HIBPF_RS06645

21. Phosphatidylglycerol synthase (n-C18:0) (PGSA180), EC 2.7.8.5
   CDP-1,2-dioctadecanoylglycerol + Glycerol 3-phosphate → CMP + H+ + Phosphatidylglycerophosphate (dioctadecanoyl, n-C18:0)  (cytoplasm)
   Genes: HIBPF_RS01980

22. phosphatidylglycerol phosphate phosphatase (n-C18:0) (PGPP180), EC 3.1.3.27
   H2O + Phosphatidylglycerophosphate (dioctadecanoyl, n-C18:0) → Phosphatidylglycerol (dioctadecanoyl, n-C18:0) + phosphate  (cytoplasm)
   Genes: HIBPF_RS03975 or HIBPF_RS09790

23. stearoyl-cardiolipin synthase (CLPNS180), EC 2.7.8.-
   2 Phosphatidylglycerol (dioctadecanoyl, n-C18:0) ⇌ cardiolipin (tetraoctadecanoyl, n-C18:0) + Glycerol  (cytoplasm)

24. anteisoheptadecanoyl-cardiolipin synthase (CLPNSAI17), EC 2.7.8.-
   2 Phosphatidylglycerol (14-methyl-hexadecanoyl, anteiso-C17) ⇌ cardiolipin (14-methyl-hexadecanoyl, anteiso-C17) + Glycerol  (cytoplasm)

25. isoheptadecanoyl-cardiolipin synthase (CLPNSI17), EC 2.7.8.-
   2 Phosphatidylglycerol (15-methyl-hexadecanoyl, iso-C17) ⇌ cardiolipin (15-methyl-hexadecanoyl, iso-C17) + Glycerol  (cytoplasm)

26. Glycerol Kinase (GLYK), EC 2.7.1.30
   ATP + Glycerol → ADP + Glycerol 3-phosphate + H+  (cytoplasm)

27. glycerol-3-phosphate acyltransferase (C12:0) (G3PAT120), EC 2.3.1.15
   Dodecanoyl-ACP (n-C12:0ACP) + Glycerol 3-phosphate → 1-acyl-sn-glycerol 3-phosphate(2-) + acyl carrier protein  (cytoplasm)
   Genes: HIBPF_RS07450 or (HIBPF_RS01035 and unknown gene)

28. 1-tetradecanoyl-sn-glycerol 3-phosphate O-acyltransferase (n-C12:0) (AGPAT120), EC 2.3.1.51
   1-acyl-sn-glycerol 3-phosphate(2-) + Dodecanoyl-ACP (n-C12:0ACP) → acyl carrier protein + 1,2-didodecanoyl-sn-glycerol 3-phosphate  (cytoplasm)
   Genes: HIBPF_RS07515

29. CDP-diacylglycerol synthetase (n-C12:0) (DASYN120), EC 2.7.7.41
   CTP + H+ + 1,2-didodecanoyl-sn-glycerol 3-phosphate → CDP-1,2-didodecanoylglycerol + Diphosphate  (cytoplasm)
   Genes: HIBPF_RS06645

30. Phosphatidylglycerol synthase (n-C12:0) (PGSA120), EC 2.7.8.5
   CDP-1,2-didodecanoylglycerol + Glycerol 3-phosphate → CMP + H+ + Phosphatidylglycerophosphate (didodecanoyl, n-C12:0)  (cytoplasm)
   Genes: HIBPF_RS01980

31. phosphatidylglycerol phosphate phosphatase (n-C14:0) (PGPP120), EC 3.1.3.27
   H2O + Phosphatidylglycerophosphate (didodecanoyl, n-C12:0) → Phosphatidylglycerol (didodecanoyl, n-C12:0) + phosphate  (cytoplasm)
   Genes: HIBPF_RS03975 or HIBPF_RS09790

32. Phosphatidylserine syntase (n-C12:0) (PSSA120), EC 2.7.8.8
   CDP-1,2-didodecanoylglycerol + L-serine → CMP + H+ + phosphatidylserine (didodecanoyl, n-C12:0)  (cytoplasm)
   Genes: HIBPF_RS09155

33. Phosphatidylserine decarboxylase (n-C12:0) (PSD120), EC 4.1.1.65
   H+ + phosphatidylserine (didodecanoyl, n-C12:0) → CO2 + phosphatidylethanolamine (didodecanoyl, n-C12:0)  (cytoplasm)
   Genes: HIBPF_RS09545

34. Lysophospholipase L1 (2-acylglycerophosphotidate, n-C12:0) (LPLIPAL1A120), EC 3.1.1.5
   1-acyl-sn-glycerol 3-phosphate(2-) + H2O → laurate + Glycerol 3-phosphate + H+  (cytoplasm)
   Genes: HIBPF_RS07870

35. glycerol-3-phosphate acyltransferase (C14:0) (G3PAT140), EC 2.3.1.15
   Glycerol 3-phosphate + Myristoyl-ACP (n-C14:0ACP) → 1-tetradecanoyl-sn-glycerol 3-phosphate + acyl carrier protein  (cytoplasm)
   Genes: HIBPF_RS07450 or (unknown gene and HIBPF_RS01035)

36. 1-tetradecanoyl-sn-glycerol 3-phosphate O-acyltransferase (n-C14:0) (AGPAT140), EC 2.3.1.51
   1-tetradecanoyl-sn-glycerol 3-phosphate + Myristoyl-ACP (n-C14:0ACP) → acyl carrier protein + 1,2-ditetradecanoyl-sn-glycerol 3-phosphate  (cytoplasm)
   Genes: HIBPF_RS07515

37. Lysophospholipase L1 (2-acylglycerophosphotidate, n-C14:0) (LPLIPAL1A140), EC 3.1.1.5
   1-tetradecanoyl-sn-glycerol 3-phosphate + H2O → Glycerol 3-phosphate + H+ + tetradecanoate (n-C14:0)  (cytoplasm)
   Genes: HIBPF_RS07870

38. glycerol-3-phosphate acyltransferase (C14:1) (G3PAT141), EC 2.3.1.15
   Glycerol 3-phosphate + cis-tetradec-7-enoyl-[acyl-carrier protein] (n-C14:1) → 1-tetradec-7-enoyl-sn-glycerol 3-phosphate + acyl carrier protein  (cytoplasm)
   Genes: HIBPF_RS07450 or (unknown gene and HIBPF_RS01035)

39. 1-tetradec-7-enoyl-sn-glycerol 3-phosphate O-acyltransferase (n-C14:1) (AGPAT141), EC 2.3.1.51
   1-tetradec-7-enoyl-sn-glycerol 3-phosphate + cis-tetradec-7-enoyl-[acyl-carrier protein] (n-C14:1) → acyl carrier protein + 1,2-ditetradec-7-enoyl-sn-glycerol 3-phosphate  (cytoplasm)
   Genes: HIBPF_RS07515

40. CDP-diacylglycerol synthetase (n-C14:1) (DASYN141), EC 2.7.7.41
   CTP + H+ + 1,2-ditetradec-7-enoyl-sn-glycerol 3-phosphate → CDP-1,2-ditetradec-7-enoylglycerol + Diphosphate  (cytoplasm)
   Genes: HIBPF_RS06645

41. Phosphatidylglycerol synthase (n-C14:1) (PGSA141), EC 2.7.8.5
   CDP-1,2-ditetradec-7-enoylglycerol + Glycerol 3-phosphate → CMP + H+ + Phosphatidylglycerophosphate (ditetradec-7-enoyl, n-C14:1)  (cytoplasm)
   Genes: HIBPF_RS01980

42. phosphatidylglycerol phosphate phosphatase (n-C14:1) (PGPP141), EC 3.1.3.27
   H2O + Phosphatidylglycerophosphate (ditetradec-7-enoyl, n-C14:1) → Phosphatidylglycerol (ditetradec-7-enoyl, n-C14:1) + phosphate  (cytoplasm)
   Genes: HIBPF_RS03975 or HIBPF_RS09790

43. Phosphatidylserine syntase (n-C14:1) (PSSA141), EC 2.7.8.8
   CDP-1,2-ditetradec-7-enoylglycerol + L-serine → CMP + H+ + phosphatidylserine (ditetradec-7-enoyl, n-C14:1)  (cytoplasm)
   Genes: HIBPF_RS09155

44. Phosphatidylserine decarboxylase (n-C14:1) (PSD141), EC 4.1.1.65
   H+ + phosphatidylserine (ditetradec-7-enoyl, n-C14:1) → CO2 + phosphatidylethanolamine (ditetradec-7-enoyl, n-C14:1)  (cytoplasm)
   Genes: HIBPF_RS09545

45. Lysophospholipase L1 (2-acylglycerophosphotidate, n-C14:1) (LPLIPAL1A141), EC 3.1.1.5
   1-tetradec-7-enoyl-sn-glycerol 3-phosphate + H2O → Glycerol 3-phosphate + H+ + tetradecenoate (n-C14:1)  (cytoplasm)
   Genes: HIBPF_RS07870

46. glycerol-3-phosphate acyltransferase (C16:0) (G3PAT160), EC 2.3.1.15
   Glycerol 3-phosphate + Palmitoyl-ACP (n-C16:0ACP) → 1-hexadecanoyl-sn-glycerol 3-phosphate + acyl carrier protein  (cytoplasm)
   Genes: HIBPF_RS07450 or (unknown gene and HIBPF_RS01035)

47. palmitoyl-1-acylglycerol-3-phosphate O-acyltransferase (ACOAAGPAT160), EC 2.3.1.51
   1-hexadecanoyl-sn-glycerol 3-phosphate + Palmitoyl-CoA (n-C16:0CoA) → CoA + 1,2-dihexadecanoyl-sn-glycerol 3-phosphate  (cytoplasm)
   Genes: HIBPF_RS07515

48. CDP-diacylglycerol synthetase (n-C16:0) (DASYN160), EC 2.7.7.41
   CTP + H+ + 1,2-dihexadecanoyl-sn-glycerol 3-phosphate → CDP-1,2-dihexadecanoylglycerol + Diphosphate  (cytoplasm)
   Genes: HIBPF_RS06645

49. Phosphatidylglycerol synthase (n-C16:0) (PGSA160), EC 2.7.8.5
   CDP-1,2-dihexadecanoylglycerol + Glycerol 3-phosphate → CMP + H+ + Phosphatidylglycerophosphate (dihexadecanoyl, n-C16:0)  (cytoplasm)
   Genes: HIBPF_RS01980

50. phosphatidylglycerol phosphate phosphatase (n-C16:0) (PGPP160), EC 3.1.3.27
   H2O + Phosphatidylglycerophosphate (dihexadecanoyl, n-C16:0) → Phosphatidylglycerol (dihexadecanoyl, n-C16:0) + phosphate  (cytoplasm)
   Genes: HIBPF_RS03975 or HIBPF_RS09790

51. Phosphatidylserine syntase (n-C16:0) (PSSA160), EC 2.7.8.8
   CDP-1,2-dihexadecanoylglycerol + L-serine → CMP + H+ + phosphatidylserine (dihexadecanoyl, n-C16:0)  (cytoplasm)
   Genes: HIBPF_RS09155

52. Phosphatidylserine decarboxylase (n-C16:0) (PSD160), EC 4.1.1.65
   H+ + phosphatidylserine (dihexadecanoyl, n-C16:0) → CO2 + phosphatidylethanolamine (dihexadecanoyl, n-C16:0)  (cytoplasm)
   Genes: HIBPF_RS09545

53. 1-hexadecanoyl-sn-glycerol 3-phosphate O-acyltransferase (n-C16:0) (AGPAT160), EC 2.3.1.51
   1-hexadecanoyl-sn-glycerol 3-phosphate + Palmitoyl-ACP (n-C16:0ACP) → acyl carrier protein + 1,2-dihexadecanoyl-sn-glycerol 3-phosphate  (cytoplasm)
   Genes: HIBPF_RS07515

54. Lysophospholipase L1 (2-acylglycerophosphotidate, n-C16:0) (LPLIPAL1A160), EC 3.1.1.5
   1-hexadecanoyl-sn-glycerol 3-phosphate + H2O → Glycerol 3-phosphate + H+ + Hexadecanoate (n-C16:0)  (cytoplasm)
   Genes: HIBPF_RS07870

55. glycerol-3-phosphate acyltransferase (C16:1) (G3PAT161), EC 2.3.1.15
   Glycerol 3-phosphate + cis-hexadec-9-enoyl-[acyl-carrier protein] (n-C16:1) → 1-hexadec-9-enoyl-sn-glycerol 3-phosphate + acyl carrier protein  (cytoplasm)
   Genes: HIBPF_RS07450 or (unknown gene and HIBPF_RS01035)

56. 1-hexadec-7-enoyl-sn-glycerol 3-phosphate O-acyltransferase (n-C16:1) (AGPAT161), EC 2.3.1.51
   1-hexadec-9-enoyl-sn-glycerol 3-phosphate + cis-hexadec-9-enoyl-[acyl-carrier protein] (n-C16:1) → acyl carrier protein + 1,2-dihexadec-9-enoyl-sn-glycerol 3-phosphate  (cytoplasm)
   Genes: HIBPF_RS07515

57. CDP-diacylglycerol synthetase (n-C16:1) (DASYN161), EC 2.7.7.41
   CTP + H+ + 1,2-dihexadec-9-enoyl-sn-glycerol 3-phosphate → CDP-1,2-dihexadec-9-enoylglycerol + Diphosphate  (cytoplasm)
   Genes: HIBPF_RS06645

58. Phosphatidylglycerol synthase (n-C16:1) (PGSA161), EC 2.7.8.5
   CDP-1,2-dihexadec-9-enoylglycerol + Glycerol 3-phosphate → CMP + H+ + Phosphatidylglycerophosphate (dihexadec-9-enoyl, n-C16:1)  (cytoplasm)
   Genes: HIBPF_RS01980

59. phosphatidylglycerol phosphate phosphatase (n-C16:1) (PGPP161), EC 3.1.3.27
   H2O + Phosphatidylglycerophosphate (dihexadec-9-enoyl, n-C16:1) → Phosphatidylglycerol (dihexadec-9-enoyl, n-C16:1) + phosphate  (cytoplasm)
   Genes: HIBPF_RS03975 or HIBPF_RS09790

60. Phosphatidylserine syntase (n-C16:1) (PSSA161), EC 2.7.8.8
   CDP-1,2-dihexadec-9-enoylglycerol + L-serine → CMP + H+ + phosphatidylserine (dihexadec-9-enoyl, n-C16:1)  (cytoplasm)
   Genes: HIBPF_RS09155

61. Phosphatidylserine decarboxylase (n-C16:1) (PSD161), EC 4.1.1.65
   H+ + phosphatidylserine (dihexadec-9-enoyl, n-C16:1) → CO2 + phosphatidylethanolamine (dihexadec-9enoyl, n-C16:1)  (cytoplasm)
   Genes: HIBPF_RS09545

62. Lysophospholipase L1 (2-acylglycerophosphotidate, n-C16:1) (LPLIPAL1A161), EC 3.1.1.5
   1-hexadec-9-enoyl-sn-glycerol 3-phosphate + H2O → Glycerol 3-phosphate + H+ + Hexadecenoate (n-C16:1)  (cytoplasm)
   Genes: HIBPF_RS07870

63. glycerol-3-phosphate acyltransferase (C18:0) (G3PAT180), EC 2.3.1.15
   Glycerol 3-phosphate + Octadecanoyl-ACP (n-C18:0ACP) → 1-octadecanoyl-sn-glycerol 3-phosphate + acyl carrier protein  (cytoplasm)
   Genes: HIBPF_RS07450 or (HIBPF_RS01035 and unknown gene)

64. 1-octadecanoyl-sn-glycerol 3-phosphate O-acyltransferase (n-C18:0) (AGPAT180), EC 2.3.1.51
   1-octadecanoyl-sn-glycerol 3-phosphate + Octadecanoyl-ACP (n-C18:0ACP) → acyl carrier protein + 1,2-dioctadecanoyl-sn-glycerol 3-phosphate  (cytoplasm)
   Genes: HIBPF_RS07515

65. Lysophospholipase L1 (2-acylglycerophosphotidate, n-C18:0) (LPLIPAL1A180), EC 3.1.1.5
   1-octadecanoyl-sn-glycerol 3-phosphate + H2O → Glycerol 3-phosphate + H+ + octadecanoate (n-C18:0)  (cytoplasm)
   Genes: HIBPF_RS07870

66. glycerol-3-phosphate acyltransferase (C18:1) (G3PAT181), EC 2.3.1.15
   Glycerol 3-phosphate + cis-octadec-11-enoyl-[acyl-carrier protein] (n-C18:1) → 1-octadec-11-enoyl-sn-glycerol 3-phosphate + acyl carrier protein  (cytoplasm)
   Genes: HIBPF_RS07450 or (unknown gene and HIBPF_RS01035)

67. 1-octadec-7-enoyl-sn-glycerol 3-phosphate O-acyltransferase (n-C18:1) (AGPAT181), EC 2.3.1.51
   1-octadec-11-enoyl-sn-glycerol 3-phosphate + cis-octadec-11-enoyl-[acyl-carrier protein] (n-C18:1) → acyl carrier protein + 1,2-dioctadec-11-enoyl-sn-glycerol 3-phosphate  (cytoplasm)
   Genes: HIBPF_RS07515

68. CDP-diacylglycerol synthetase (n-C18:1) (DASYN181), EC 2.7.7.41
   CTP + H+ + 1,2-dioctadec-11-enoyl-sn-glycerol 3-phosphate → CDP-1,2-dioctadec-11-enoylglycerol + Diphosphate  (cytoplasm)
   Genes: HIBPF_RS06645

69. Phosphatidylglycerol synthase (n-C18:1) (PGSA181), EC 2.7.8.5
   CDP-1,2-dioctadec-11-enoylglycerol + Glycerol 3-phosphate → CMP + H+ + Phosphatidylglycerophosphate (dioctadec-11-enoyl, n-C18:1)  (cytoplasm)
   Genes: HIBPF_RS01980

70. phosphatidylglycerol phosphate phosphatase (n-C18:1) (PGPP181), EC 3.1.3.27
   H2O + Phosphatidylglycerophosphate (dioctadec-11-enoyl, n-C18:1) → Phosphatidylglycerol (dioctadec-11-enoyl, n-C18:1) + phosphate  (cytoplasm)
   Genes: HIBPF_RS03975 or HIBPF_RS09790

71. Phosphatidylserine syntase (n-C18:1) (PSSA181), EC 2.7.8.8
   CDP-1,2-dioctadec-11-enoylglycerol + L-serine → CMP + H+ + phosphatidylserine (dioctadec-11-enoyl, n-C18:1)  (cytoplasm)
   Genes: HIBPF_RS09155

72. Phosphatidylserine decarboxylase (n-C18:1) (PSD181), EC 4.1.1.65
   H+ + phosphatidylserine (dioctadec-11-enoyl, n-C18:1) → CO2 + phosphatidylethanolamine (dioctadec-11-enoyl, n-C18:1)  (cytoplasm)
   Genes: HIBPF_RS09545

73. Lysophospholipase L1 (2-acylglycerophosphotidate, n-C18:1) (LPLIPAL1A181), EC 3.1.1.5
   1-octadec-11-enoyl-sn-glycerol 3-phosphate + H2O → Glycerol 3-phosphate + H+ + octadecenoate (n-C18:1)  (cytoplasm)
   Genes: HIBPF_RS07870

74. anteisopentadecanoyl-glycerol-3-phosphate O-acyltransferase (G3PATAI15), EC 2.3.1.15
   fa4coa,Anteiso-C15:0 CoA Anteisopentadecanoyl-CoA + Glycerol 3-phosphate + H+ → 1-anteisopentadecanoyl-sn-glycerol 3-phosphate (12-methyl-tetradecanoyl, anteiso-C15) + CoA  (cytoplasm)
   Genes: HIBPF_RS07450 or (HIBPF_RS01035 and unknown gene)

75. anteisopentadecanoyl-1-acylglycerol-3-phosphate O-acyltransferase (ACOAAGPATAI15), EC 2.3.1.51
   1-anteisopentadecanoyl-sn-glycerol 3-phosphate (12-methyl-tetradecanoyl, anteiso-C15) + fa4coa,Anteiso-C15:0 CoA Anteisopentadecanoyl-CoA → CoA + H+ + 1,2-dianteisopentadecanoyl-sn-glycerol 3-phosphate (12-methyl-tetradecanoyl, anteiso-C15)  (cytoplasm)
   Genes: HIBPF_RS07515

76. anteisopentadecanoyl-phosphatidate cytidylyltransferase (DASYNAI15), EC 2.7.7.41
   CTP + H+ + 1,2-dianteisopentadecanoyl-sn-glycerol 3-phosphate (12-methyl-tetradecanoyl, anteiso-C15) → CDP-1,2-dianteisopentadecanoylglycerol (12-methyl-tetradecanoyl, anteiso-C15) + Diphosphate  (cytoplasm)
   Genes: HIBPF_RS06645

77. anteisopentadecanoyl-CDPdiacylglycerolsn-glycerol-3-phosphate 3-phosphatidyltransferase (PGSAAI15), EC 2.7.8.5
   CDP-1,2-dianteisopentadecanoylglycerol (12-methyl-tetradecanoyl, anteiso-C15) + Glycerol 3-phosphate → CMP + H+ + Phosphatidylglycerophosphate (12-methyl-tetradecanoyl, anteiso-C15)  (cytoplasm)
   Genes: HIBPF_RS01980

78. anteisopentadecanoyl-Phosphatidylglycerophosphate phosphohydrolase (PGPPAI15), EC 3.1.3.27
   H2O + Phosphatidylglycerophosphate (12-methyl-tetradecanoyl, anteiso-C15) → Phosphatidylglycerol (12-methyl-tetradecanoyl, anteiso-C15) + phosphate  (cytoplasm)
   Genes: HIBPF_RS03975 or HIBPF_RS09790

79. anteisopentadecanoyl-CDPdiacylglycerol-serine O-phosphatidyltransferase (PSSAAI15), EC 2.7.8.8
   CDP-1,2-dianteisopentadecanoylglycerol (12-methyl-tetradecanoyl, anteiso-C15) + L-serine → CMP + H+ + Phosphatidylserine (12-methyl-tetradecanoyl, anteiso-C15)  (cytoplasm)
   Genes: HIBPF_RS09155

80. anteisopentadecanoyl-phosphatidylserine decarboxylase (PSDAI15), EC 4.1.1.65
   H+ + Phosphatidylserine (12-methyl-tetradecanoyl, anteiso-C15) → CO2 + Phosphatidylethanolamine (12-methyl-tetradecanoyl, anteiso-C15)  (cytoplasm)
   Genes: HIBPF_RS09545

81. anteisoheptadecanoyl-glycerol-3-phosphate O-acyltransferase (G3PATAI17), EC 2.3.1.15
   fa12coa,Anteiso-C17:0 CoA Anteisoheptadecanoyl-CoA + Glycerol 3-phosphate → 1-anteisoheptadecanoyl-sn-glycerol 3-phosphate (14-methyl-hexadecanoyl, anteiso-C17) + CoA  (cytoplasm)
   Genes: HIBPF_RS07450 or (unknown gene and HIBPF_RS01035)

82. anteisoheptadecanoyl-1-acylglycerol-3-phosphate O-acyltransferase (ACOAAGPATAI17), EC 2.3.1.51
   1-anteisoheptadecanoyl-sn-glycerol 3-phosphate (14-methyl-hexadecanoyl, anteiso-C17) + fa12coa,Anteiso-C17:0 CoA Anteisoheptadecanoyl-CoA → CoA + 1,2-dianteisoheptadecanoyl-sn-glycerol 3-phosphate (14-methyl-hexadecanoyl, anteiso-C17)  (cytoplasm)
   Genes: HIBPF_RS07515

83. anteisoheptadecanoyl-phosphatidate cytidylyltransferase (DASYNAI17), EC 2.7.7.41
   CTP + H+ + 1,2-dianteisoheptadecanoyl-sn-glycerol 3-phosphate (14-methyl-hexadecanoyl, anteiso-C17) → CDP-1,2-dianteisoheptadecanoylglycerol (14-methyl-hexadecanoyl, anteiso-C17) + Diphosphate  (cytoplasm)
   Genes: HIBPF_RS06645

84. anteisoheptadecanoyl-CDPdiacylglycerolsn-glycerol-3-phosphate 3-phosphatidyltransferase (PGSAAI17), EC 2.7.8.5
   CDP-1,2-dianteisoheptadecanoylglycerol (14-methyl-hexadecanoyl, anteiso-C17) + Glycerol 3-phosphate → CMP + H+ + Phosphatidylglycerophosphate (14-methyl-hexadecanoyl, anteiso-C17)  (cytoplasm)
   Genes: HIBPF_RS01980

85. anteisoheptadecanoyl-Phosphatidylglycerophosphate phosphohydrolase (PGPPAI17), EC 3.1.3.27
   H2O + Phosphatidylglycerophosphate (14-methyl-hexadecanoyl, anteiso-C17) → Phosphatidylglycerol (14-methyl-hexadecanoyl, anteiso-C17) + phosphate  (cytoplasm)
   Genes: HIBPF_RS03975 or HIBPF_RS09790

86. anteisoheptadecanoyl-CDPdiacylglycerol-serine O-phosphatidyltransferase (PSSAAI17), EC 2.7.8.8
   CDP-1,2-dianteisoheptadecanoylglycerol (14-methyl-hexadecanoyl, anteiso-C17) + L-serine → CMP + H+ + Phosphatidylserine (14-methyl-hexadecanoyl, anteiso-C17)  (cytoplasm)
   Genes: HIBPF_RS09155

87. anteisoheptadecanoyl-phosphatidylserine decarboxylase (PSDAI17), EC 4.1.1.65
   H+ + Phosphatidylserine (14-methyl-hexadecanoyl, anteiso-C17) → CO2 + Phosphatidylethanolamine (14-methyl-hexadecanoyl, anteiso-C17)  (cytoplasm)
   Genes: HIBPF_RS09545

88. isotetradecanoyl-glycerol-3-phosphate O-acyltransferase (G3PATI14), EC 2.3.1.15
   Glycerol 3-phosphate + H+ + fa1coa,Iso-C14:0 CoA Isotetradecanoyl-CoA → 1-isotetradecanoyl-sn-glycerol 3-phosphate (12-methyl-tridecanoyl, iso-C14) + CoA  (cytoplasm)
   Genes: HIBPF_RS07450 or (HIBPF_RS01035 and unknown gene)

89. isotetradecanoyl-1-acylglycerol-3-phosphate O-acyltransferase (ACOAAGPATI14), EC 2.3.1.51
   1-isotetradecanoyl-sn-glycerol 3-phosphate (12-methyl-tridecanoyl, iso-C14) + fa1coa,Iso-C14:0 CoA Isotetradecanoyl-CoA → CoA + H+ + 1,2-diisotetradecanoyl-sn-glycerol 3-phosphate (12-methyl-tridecanoyl, iso-C14)  (cytoplasm)
   Genes: HIBPF_RS07515